MetaCyc:ornithine-citrulline shuttle in an organism or community that the file does not name
Subsystem of Model Exported from COBRA Toolbox (emilpaulitz/PCM), a genome-scale metabolic model of an organism or community that the file does not name. It holds 5 reactions and 5 genes.

1. CBP synthase (CBPS_h_EXP_1), EC 6.3.5.5
   H2O, water + 2 Adenosine 5-triphosphate + Glutamine + Bicarbonate + 3.20594 prot_G00214 + 1.16155 prot_G00915 → 2 Adenosine 5-diphosphate + Orthophosphate + Glutamate + 2 H+, proton + Carbamoyl phosphate  (chloroplast)
   Genes: ATAre_1_1G36360 and ATAre_1_3G27160

2. Gln synthetase (GlnS_h), EC 6.3.1.2
   Adenosine 5-triphosphate + Glutamate + Ammonia + 2.20051 prot_G01471 → Adenosine 5-diphosphate + Orthophosphate + Glutamine + H+, proton  (chloroplast)
   Genes: ATAre_1_5G35410

3. CBP synthase (CBPS_h_EXP_2), EC 6.3.5.5
   H2O, water + 2 Adenosine 5-triphosphate + Glutamine + Bicarbonate + 3.20594 prot_G00214 + 1.25706 prot_G00773 → 2 Adenosine 5-diphosphate + Orthophosphate + Glutamate + 2 H+, proton + Carbamoyl phosphate  (chloroplast)
   Genes: ATAre_1_1G36360 and ATAre_1_3G36590

4. Carbamoyl-phosphate:L-ornithine carbamoyltransferase (R01398), EC 2.1.3.3
   L-Ornithine + Carbamoyl phosphate + 0.0126741 prot_G00107 → Orthophosphate + L-Citrulline  (chloroplast)
   Genes: ATAre_1_1G66460

5. Carbamoyl-phosphate:L-ornithine carbamoyltransferase (reversible) (R01398_REV), EC 2.1.3.3
   Orthophosphate + L-Citrulline + 0.105617 prot_G00107 → L-Ornithine + Carbamoyl phosphate  (chloroplast)
   Genes: ATAre_1_1G66460